Nucleotide interconversion in Streptococcus agalactiae FSL S3 222
Subsystem of AGORA2 Streptococcus agalactiae FSL S3 222, a genome-scale metabolic model of Streptococcus agalactiae FSL S3 222, version 2.01. It holds 71 reactions and 50 genes.

1. 2,3-Cyclic UMP 3-nucleotidohydrolase, EC 3.1.4.16
   2,3-cyclic UMP(1-) + H2O -> 3-UMP(2-) + H+  (cytosol)
   Genes: WP_000033915.1 or SAG0020_RS0105530

2. 2,3-Cyclic CMP 3-nucleotidohydrolase, EC 3.1.4.16
   2,3-Cyclic CMP + H2O -> 3-cmp + H+  (cytosol)
   Genes: SAG0020_RS0105530 or WP_000033915.1

3. 2,3-Cyclic AMP 3-nucleotidohydrolase, EC 3.1.4.16
   2,3-Cyclic AMP + H2O -> 3-AMP(2-) + H+  (cytosol)
   Genes: SAG0020_RS0105530 or WP_000033915.1

4. 2,3-Cyclic GMP 3-nucleotidohydrolase, EC 3.1.4.16
   2,3-Cyclic GMP + H2O -> 3-GMP + H+  (cytosol)
   Genes: SAG0020_RS0105530 or WP_000033915.1

5. Adenylate Kinase, EC 2.7.4.3
   AMP + ATP <-> 2 ADP  (cytosol)
   Genes: 1154780.3.1755_17.peg

6. Adentylate Kinase (GTP), EC 2.7.4.10, 2.7.4.4
   AMP + GTP <-> ADP + GDP  (cytosol)
   Genes: 1154780.3.1755_17.peg

7. Adenylate Cyclase, EC 4.6.1.1
   ATP -> 3,5-cyclic AMP(1-) + Diphosphate  (cytosol)
   Genes: (SAG0020_RS0108560 or WP_000149077.1) or (SAG0020_RS0108560 or WP_000149077.1)

8. ADPribose Diphosphatase, EC 3.6.1.13
   ADPribose + H2O -> AMP + 2 H+ + alpha-D-Ribose 5-phosphate  (cytosol)
   Genes: QOR44_RS07540 [WP_000344991.1] or SAG0020_RS0103630

9. 3, 5-Bisphosphate Nucleotidase, EC 3.1.3.7, 3.1.3.97
   H2O + adenosine 3,5-bismonophosphate(4-) -> AMP + phosphate  (cytosol)

10. ATPcytidine 5-Phosphotransferase, EC 2.7.1.213, 2.7.1.48
   ATP + Cytidine -> ADP + CMP + H+  (cytosol)
   Genes: SAG0020_RS0102230 or udk [WP_001227823.1]

11. cytidine kinase (GTP), EC 2.7.1.213, 2.7.1.48
   Cytidine + GTP -> CMP + GDP + H+  (cytosol)
   Genes: SAG0020_RS0102230 or udk [WP_001227823.1]

12. Cytidylate Kinase (CMP), EC 2.7.4.14, 2.7.4.25
   ATP + CMP <-> ADP + CDP  (cytosol)
   Genes: WP_001084721.1 or SAG0020_RS0107005

13. adenylate kinase (CTP)
   AMP + CTP <-> ADP + CDP  (cytosol)
   Genes: 1154780.3.1755_17.peg

14. Nucleoside-Diphosphate Kinase (ATP:CDP), EC 2.7.4.6
   ATP + CDP <-> ADP + CTP  (cytosol)
   Genes: SAG0020_RS0106290 or WP_000438312.1

15. ribonucleoside-triphosphate reductase (CTP), EC 1.17.4.2
   CTP + Reduced thioredoxin -> dCTP + H2O + Oxidized thioredoxin  (cytosol)
   Genes: SAG0020_RS0104085

16. adenylate kinase (dCTP)
   AMP + dCTP <-> ADP + dCDP  (cytosol)
   Genes: 1154780.3.1755_17.peg

17. Cytidylate Kinase (dCMP), EC 2.7.4.13, 2.7.4.14, 2.7.4.25
   ATP + dCMP <-> ADP + dCDP  (cytosol)
   Genes: SAG0020_RS0107005 or WP_001084721.1

18. Nucleoside-Diphosphate Kinase (ATP:dCDP), EC 2.7.4.6
   ATP + dCDP <-> ADP + dCTP  (cytosol)
   Genes: SAG0020_RS0106290 or WP_000438312.1

19. Ribonucleoside-Diphosphate Reductase (CDP), EC 1.17.4.1
   CDP + Reduced thioredoxin -> dCDP + H2O + Oxidized thioredoxin  (cytosol)
   Genes: (SAG0020_RS0109190 or SAG0020_RS0105525) and (SAG0020_RS0109980 or SAG0020_RS0109185) and (SAG0020_RS0109195 or SAG0020_RS0109975)

20. Deoxyuridine Kinase (ATP:Deoxyuridine), EC 2.7.1.145, 2.7.1.21
   ATP + Deoxyuridine -> ADP + dUMP + H+  (cytosol)
   Genes: QOR44_RS05390 [WP_000068109.1] or SAG0020_RS0101620

21. Thymidylate Synthase, EC 2.1.1.45
   dUMP + 5,10-Methylenetetrahydrofolate -> 7,8-Dihydrofolate + dTMP  (cytosol)
   Genes: 1154780.3.970_20.peg

22. DTMP Kinase, EC 2.7.4.12, 2.7.4.13, 2.7.4.9
   ATP + dTMP -> ADP + dTDP  (cytosol)
   Genes: SAG0020_RS0104265 or WP_000715592.1

23. adenylate kinase (dTTP)
   AMP + dTTP <-> ADP + dTDP  (cytosol)
   Genes: 1154780.3.1755_17.peg

24. Nucleoside-Diphosphate Kinase (ATP:dTDP), EC 2.7.4.6
   ATP + dTDP <-> ADP + dTTP  (cytosol)
   Genes: SAG0020_RS0106290 or WP_000438312.1

25. ATP:dUMP Phosphotransferase, EC 3.2.1.18
   ATP + dUMP <-> ADP + dUDP  (cytosol)
   Genes: gmk [WP_000003861.1] or SAG0020_RS0101030

26. adenylate kinase (dUTP)
   AMP + dUTP <-> ADP + dUDP  (cytosol)
   Genes: 1154780.3.1755_17.peg

27. Nucleoside-Diphosphate Kinase (ATP:dUDP), EC 2.7.4.6
   ATP + dUDP <-> ADP + dUTP  (cytosol)
   Genes: SAG0020_RS0106290 or WP_000438312.1

28. Deoxyuridine Phosphorylase, EC 2.4.2.1, 2.4.2.2, 2.4.2.3, 2.4.2.4
   Deoxyuridine + phosphate <-> 2-Deoxy-D-ribose 1-phosphate + uracil  (cytosol)
   Genes: (SAG0020_RS0103715 or SAG0020_RS0103725) or (WP_000173385.1 or WP_017767190.1)

29. Inosine hydrolase, EC 3.2.2.8
   H2O + Inosine -> Hypoxanthine + D-ribose  (cytosol)
   Genes: WP_001114605.1

30. Nucleoside-Diphosphate Kinase (ATP:GDP), EC 2.7.4.6
   ATP + GDP <-> ADP + GTP  (cytosol)
   Genes: SAG0020_RS0106290 or WP_000438312.1

31. Nucleoside-Diphosphate Kinase (ATP:DIDP), EC 2.7.4.6
   ATP + dIDP <-> ADP + dITP(4-)  (cytosol)
   Genes: WP_000438312.1

32. Nucleoside-Diphosphate Kinase (ATP:UDP), EC 2.7.4.6
   ATP + UDP <-> ADP + UTP  (cytosol)
   Genes: 1154780.3.1224_16.peg

33. CTP Synthase (NH3), EC 6.3.4.2
   ATP + Ammonium + UTP -> ADP + CTP + 2 H+ + phosphate  (cytosol)
   Genes: SAG0020_RS0100800 or (SAG0020_RS0109450 or WP_000514047.1)

34. UTPcytidine 5-phosphotransferase, EC 2.7.1.48
   Cytidine + UTP -> CMP + H+ + UDP  (cytosol)
   Genes: SAG0020_RS0102230 or udk [WP_001227823.1]

35. ribonucleoside-triphosphate reductase (UTP), EC 1.17.4.2
   Reduced thioredoxin + UTP -> dUTP + H2O + Oxidized thioredoxin  (cytosol)
   Genes: SAG0020_RS0104085

36. Uridine triphosphate:AMP phosphotransferase, EC 2.7.4.10
   AMP + UTP <-> ADP + UDP  (cytosol)
   Genes: 1154780.3.1755_17.peg

37. ATP:nucleoside-phosphate phosphotransferase
   ATP + Nucleoside phosphate <-> ADP + Nucleoside diphosphate  (cytosol)
   Genes: gmk [WP_000003861.1] or SAG0020_RS0101030

38. 5-Nucleotidase (AMP), EC 3.1.3.5
   AMP + H2O -> Adenosine + phosphate  (cytosol)
   Genes: SAG0020_RS0104885

39. Adenosine Kinase, EC 2.7.1.20, 2.7.1.74
   Adenosine + ATP -> ADP + AMP + H+  (cytosol)
   Genes: SAG0020_RS0103420 or WP_000930247.1

40. Purine-Nucleoside Phosphorylase (Adenosine), EC 2.4.2.1
   Adenosine + phosphate <-> Adenine + alpha-D-Ribose 1-phosphate  (cytosol)
   Genes: (SAG0020_RS0103725 or SAG0020_RS0103715) or (WP_000173385.1 or WP_017767190.1)

41. Purine-Nucleoside Phosphorylase (Xanthosine), EC 2.4.2.-, 2.4.2.1
   phosphate + xanthosine <-> alpha-D-Ribose 1-phosphate + Xanthine  (cytosol)
   Genes: (SAG0020_RS0103715 or SAG0020_RS0103725) or (WP_017767190.1 or WP_000173385.1)

42. Ribonucleoside-Diphosphate Reductase (ADP), EC 1.17.4.1
   ADP + Reduced thioredoxin -> dADP + H2O + Oxidized thioredoxin  (cytosol)
   Genes: (SAG0020_RS0109980 or SAG0020_RS0109185) and (SAG0020_RS0105525 or SAG0020_RS0109190) and (SAG0020_RS0109195 or SAG0020_RS0109975)

43. adenylate kinase (dATP)
   AMP + dATP <-> ADP + dADP  (cytosol)
   Genes: 1154780.3.1755_17.peg

44. guanylate kinase (GMPdATP), EC 2.7.4.8
   dATP + GMP <-> dADP + GDP  (cytosol)
   Genes: gmk [WP_000003861.1] or SAG0020_RS0101030

45. Nucleoside-Diphosphate Kinase (ATP:dADP), EC 2.7.4.6
   ATP + dADP <-> ADP + dATP  (cytosol)
   Genes: SAG0020_RS0106290 or WP_000438312.1

46. ATP:AMP Phosphotransferase Ec:2.7.4.11
   ATP + dAMP(2-) <-> ADP + dADP  (cytosol)
   Genes: SAG0020_RS0108995 or WP_001050420.1

47. Ribonucleoside-Diphosphate Reductase (GDP), EC 1.17.4.1
   GDP + Reduced thioredoxin -> dGDP + H2O + Oxidized thioredoxin  (cytosol)
   Genes: (SAG0020_RS0109195 or SAG0020_RS0109975) and (SAG0020_RS0109190 or SAG0020_RS0105525) and (SAG0020_RS0109980 or SAG0020_RS0109185)

48. adenylate kinase (dGTP)
   AMP + dGTP <-> ADP + dGDP  (cytosol)
   Genes: 1154780.3.1755_17.peg

49. Deoxyguanylate Kinase (dGMP:ATP), EC 2.7.4.12, 2.7.4.13, 2.7.4.8
   ATP + dGMP <-> ADP + dGDP  (cytosol)
   Genes: (gmk [WP_000003861.1] or SAG0020_RS0101030) or (SAG0020_RS0101030 or gmk [WP_000003861.1])

50. Nucleoside-Diphosphate Kinase (ATP:dGDP), EC 2.7.4.6
   ATP + dGDP <-> ADP + dGTP  (cytosol)
   Genes: SAG0020_RS0106290 or WP_000438312.1

51. Nucleoside triphosphate tripolyhydrolase, EC 3.1.5.1
   dGTP + H2O -> Deoxyguanosine + triphosphate(5-)  (cytosol)
   Genes: SAG0020_RS0110750

52. ATP:Deoxyguanosine 5-Phosphotransferase, EC 2.7.1.113
   ATP + Deoxyguanosine -> ADP + dGMP + H+  (cytosol)
   Genes: ((WP_000909521.1 or SAG0020_RS0111095) and SAG0020_RS0111095) or SAG0020_RS0111095

53. 5-Nucleotidase (dGMP), EC 3.1.3.5, 3.1.3.89
   dGMP + H2O -> Deoxyguanosine + phosphate  (cytosol)
   Genes: SAG0020_RS0104885

54. adenylate kinase (Inorganic triphosphate), EC 2.7.4.3
   AMP + triphosphate(5-) <-> ADP + Diphosphate  (cytosol)
   Genes: SAG0020_RS0108995 or WP_001050420.1

55. Ribonucleoside-Diphosphate Reductase (UDP), EC 1.17.4.1
   Reduced thioredoxin + UDP -> dUDP + H2O + Oxidized thioredoxin  (cytosol)
   Genes: (SAG0020_RS0109975 or SAG0020_RS0109195) and (SAG0020_RS0109185 or SAG0020_RS0109980) and (SAG0020_RS0109190 or SAG0020_RS0105525)

56. ribonucleoside-triphosphate reductase (ATP), EC 1.17.4.2
   ATP + Reduced thioredoxin -> dATP + H2O + Oxidized thioredoxin  (cytosol)
   Genes: SAG0020_RS0104085

57. ribonucleoside-triphosphate reductase (GTP), EC 1.17.4.2
   GTP + Reduced thioredoxin -> dGTP + H2O + Oxidized thioredoxin  (cytosol)
   Genes: SAG0020_RS0104085

58. Thymidine Kinase (ATP:Thymidine), EC 2.7.1.145, 2.7.1.21
   ATP + Thymidine -> ADP + dTMP + H+  (cytosol)
   Genes: QOR44_RS05390 [WP_000068109.1] or SAG0020_RS0101620

59. UMP Kinase, EC 2.7.4.14, 2.7.4.22, 2.7.4.4
   ATP + UMP <-> ADP + UDP  (cytosol)
   Genes: (WP_001050420.1 or SAG0020_RS0108995) or (SAG0020_RS0101030 or gmk [WP_000003861.1])

60. Adenylosuccinate Synthase, EC 6.3.4.4
   L-aspartate + GTP + IMP -> N6-(1,2-Dicarboxyethyl)-AMP + GDP + 2 H+ + phosphate  (cytosol)
   Genes: 1154780.3.2167.peg

61. ITPcytidine 5-phosphotransferase, EC 2.7.4.14
   Cytidine + ITP(3-) -> CMP + H+ + IDP(3-)  (cytosol)
   Genes: SAG0020_RS0107005 or WP_001084721.1

62. Nucleoside-Diphosphate Kinase (ATP:IDP), EC 2.7.4.6
   ATP + IDP(3-) <-> ADP + ITP(3-)  (cytosol)
   Genes: SAG0020_RS0106290 or WP_000438312.1

63. Deoxyadenosine Deaminase, EC 3.5.4.4
   2-deoxyadenosine + H2O + H+ -> Deoxyinosine + Ammonium  (cytosol)
   Genes: WP_000189636.1 or SAG0020_RS0101385

64. Deoxyadenosine Kinase, EC 2.7.1.145, 2.7.1.74, 2.7.1.76
   ATP + 2-deoxyadenosine -> ADP + dAMP(2-) + H+  (cytosol)
   Genes: (WP_000909521.1 or SAG0020_RS0111095) and SAG0020_RS0111095

65. 5-Nucleotidase (dAMP), EC 3.1.3.5, 3.1.3.89
   dAMP(2-) + H2O -> 2-deoxyadenosine + phosphate  (cytosol)
   Genes: SAG0020_RS0104885

66. Guanylate Kinase (GMP:ATP), EC 2.7.4.8
   ATP + GMP <-> ADP + GDP  (cytosol)
   Genes: (SAG0020_RS0101030 or gmk [WP_000003861.1]) or (SAG0020_RS0101030 or gmk [WP_000003861.1])

67. GMP Reductase, EC 1.7.1.7
   GMP + 2 H+ + NADPH -> IMP + NADP+ + Ammonium  (cytosol)
   Genes: 1154780.3.588.peg

68. IMP Dehydrogenase, EC 1.1.1.205
   H2O + IMP + NAD+ -> H+ + NADH + Xanthosine 5-phosphate  (cytosol)
   Genes: 1154780.3.66_19.peg

69. GMP Synthase, EC 6.3.5.2
   ATP + L-glutamine + H2O + Xanthosine 5-phosphate -> AMP + L-glutamate + GMP + 2 H+ + Diphosphate  (cytosol)
   Genes: 1154780.3.1477_17.peg

70. 5-Nucleotidase (GMP), EC 3.1.3.5
   GMP + H2O -> Guanosine + phosphate  (cytosol)
   Genes: SAG0020_RS0104885

71. 5-Nucleotidase (XMP), EC 3.1.3.5
   H2O + Xanthosine 5-phosphate -> phosphate + xanthosine  (cytosol)
   Genes: SAG0020_RS0104885

Genes: WP_000033915.1, SAG0020_RS0105530, 1154780.3.1755_17.peg, SAG0020_RS0108995, WP_001050420.1, SAG0020_RS0108560, WP_000149077.1, SAG0020_RS0103420, WP_000930247.1, QOR44_RS07540, SAG0020_RS0103630, 1154780.3.2167.peg, SAG0020_RS0100800, SAG0020_RS0109450, WP_000514047.1, SAG0020_RS0102230, udk, SAG0020_RS0107005, WP_001084721.1, WP_000189636.1, SAG0020_RS0101385, WP_000909521.1, SAG0020_RS0111095, gmk, SAG0020_RS0101030, SAG0020_RS0104265, WP_000715592.1, QOR44_RS05390, SAG0020_RS0101620, SAG0020_RS0103715, SAG0020_RS0103725, WP_000173385.1, WP_017767190.1, 1154780.3.588.peg, 1154780.3.1477_17.peg, 1154780.3.66_19.peg, WP_001114605.1, SAG0020_RS0106290, WP_000438312.1, 1154780.3.1224_16.peg, SAG0020_RS0104885, SAG0020_RS0110750, SAG0020_RS0109980, SAG0020_RS0109185, SAG0020_RS0105525, SAG0020_RS0109190, SAG0020_RS0109195, SAG0020_RS0109975, SAG0020_RS0104085, 1154780.3.970_20.peg